Beta oxidation of odd-chain fatty acids (mitochondrial) in Homo sapiens
Subsystem of ecModel_batch (SysBioChalmers/EnzymeConstrained_humanModels), a genome-scale metabolic model of Homo sapiens. It holds 145 reactions and 12 genes.

reaction | equation | compartment | EC | gene rule | PMID
HMR_3396: HMR 3396 | (10Z)-heptadecenoyl-CoA + 7 CoA + 6 FAD + 7 H2O + 7 NAD+ => 7 acetyl-CoA + 6 FADH2 + 7 H+ + 7 NADH + propanoyl-CoA | mitochondria | - | - | -
HMR_3397: HMR 3397 | 9-heptadecenoyl-CoA + 7 CoA + 6 FAD + 7 H2O + 7 NAD+ => 7 acetyl-CoA + 6 FADH2 + 7 H+ + 7 NADH + propanoyl-CoA | mitochondria | - | - | -
arm_HMR_3170: (arm) | FAD + heneicosanoyl-CoA => pmet_HMR_3170 | mitochondria | - | ACADVL or ACADL or ACADM or ACAD9 | -
HMR_3170No1: (No1) | 6.825e-06 prot_P49748 [extracellular] + pmet_HMR_3170 [mitochondria] => (2E)-heneicosenoyl-CoA [mitochondria] + FADH2 [mitochondria] | several | - | ACADVL | -
arm_HMR_3171: (arm) | (2E)-heneicosenoyl-CoA + H2O => pmet_HMR_3171 | mitochondria | - | HADHA or EHHADH or ECHS1 | -
HMR_3171No1: (No1) | 2.3837e-06 prot_P40939 [extracellular] + pmet_HMR_3171 [mitochondria] => 3-hydroxyheneicosanoyl-CoA [mitochondria] | several | - | HADHA | -
arm_HMR_3172: (arm) | 3-hydroxyheneicosanoyl-CoA + NAD+ => pmet_HMR_3172 | mitochondria | - | HSD17B10 or HADHA or HADH | -
HMR_3172No1: (No1) | 1.5288e-07 prot_Q99714 [extracellular] + pmet_HMR_3172 [mitochondria] => 3-oxoheneicosanoyl-CoA [mitochondria] + H+ [mitochondria] + NADH [mitochondria] | several | - | HSD17B10 | -
arm_HMR_3173: (arm) | 3-oxoheneicosanoyl-CoA + CoA => pmet_HMR_3173 | mitochondria | - | HADHA or HADHB or ACAA2 | -
HMR_3173No1: (No1) | 2.3837e-06 prot_P40939 [extracellular] + pmet_HMR_3173 [mitochondria] => acetyl-CoA [mitochondria] + nonadecanoyl-CoA [mitochondria] | several | - | HADHA | -
arm_HMR_3174: (arm) | FAD + nonadecanoyl-CoA => pmet_HMR_3174 | mitochondria | - | ACADVL or ACADL or ACADM or ACAD9 | -
HMR_3174No1: (No1) | 6.825e-06 prot_P49748 [extracellular] + pmet_HMR_3174 [mitochondria] => (2E)-nonadecenoyl-CoA [mitochondria] + FADH2 [mitochondria] | several | - | ACADVL | -
arm_HMR_3175: (arm) | (2E)-nonadecenoyl-CoA + H2O => pmet_HMR_3175 | mitochondria | - | HADHA or EHHADH or ECHS1 | -
HMR_3175No1: (No1) | 2.3837e-06 prot_P40939 [extracellular] + pmet_HMR_3175 [mitochondria] => 3-hydroxynonadecanoyl-CoA [mitochondria] | several | - | HADHA | -
arm_HMR_3176: (arm) | 3-hydroxynonadecanoyl-CoA + NAD+ => pmet_HMR_3176 | mitochondria | - | HSD17B10 or HADHA or HADH | -
HMR_3176No1: (No1) | 1.5288e-07 prot_Q99714 [extracellular] + pmet_HMR_3176 [mitochondria] => 3-oxononadecanoyl-CoA [mitochondria] + H+ [mitochondria] + NADH [mitochondria] | several | - | HSD17B10 | -
arm_HMR_3177: (arm) | 3-oxononadecanoyl-CoA + CoA => pmet_HMR_3177 | mitochondria | - | HADHA or HADHB or ACAA2 | -
HMR_3177No1: (No1) | 2.3837e-06 prot_P40939 [extracellular] + pmet_HMR_3177 [mitochondria] => acetyl-CoA [mitochondria] + heptadecanoyl-CoA [mitochondria] | several | - | HADHA | -
arm_HMR_3178: (arm) | FAD + heptadecanoyl-CoA => pmet_HMR_3178 | mitochondria | - | ACADVL or ACADL or ACADM or ACAD9 | -
HMR_3178No1: (No1) | 6.825e-06 prot_P49748 [extracellular] + pmet_HMR_3178 [mitochondria] => (2E)-heptadecenoyl-CoA [mitochondria] + FADH2 [mitochondria] | several | - | ACADVL | -
arm_HMR_3179: (arm) | (2E)-heptadecenoyl-CoA + H2O => pmet_HMR_3179 | mitochondria | - | HADHA or EHHADH or ECHS1 | -
HMR_3179No1: (No1) | 2.3837e-06 prot_P40939 [extracellular] + pmet_HMR_3179 [mitochondria] => 3-hydroxyheptadecanoyl-CoA [mitochondria] | several | - | HADHA | -
arm_HMR_3180: (arm) | 3-hydroxyheptadecanoyl-CoA + NAD+ => pmet_HMR_3180 | mitochondria | - | HSD17B10 or HADHA or HADH | -
HMR_3180No1: (No1) | 1.5288e-07 prot_Q99714 [extracellular] + pmet_HMR_3180 [mitochondria] => 3-oxoheptadecanoyl-CoA [mitochondria] + H+ [mitochondria] + NADH [mitochondria] | several | - | HSD17B10 | -
arm_HMR_3181: (arm) | 3-oxoheptadecanoyl-CoA + CoA => pmet_HMR_3181 | mitochondria | - | HADHA or HADHB or ACAA2 | -
HMR_3181No1: (No1) | 2.3837e-06 prot_P40939 [extracellular] + pmet_HMR_3181 [mitochondria] => acetyl-CoA [mitochondria] + pentadecanoyl-CoA [mitochondria] | several | - | HADHA | -
arm_HMR_3182: (arm) | FAD + pentadecanoyl-CoA => pmet_HMR_3182 | mitochondria | - | ACADVL or ACADL or ACADM or ACAD9 | -
HMR_3182No1: (No1) | 6.825e-06 prot_P49748 [extracellular] + pmet_HMR_3182 [mitochondria] => (2E)-pentadecenoyl-CoA [mitochondria] + FADH2 [mitochondria] | several | - | ACADVL | -
arm_HMR_3183: (arm) | (2E)-pentadecenoyl-CoA + H2O => pmet_HMR_3183 | mitochondria | - | HADHA or EHHADH or ECHS1 | -
HMR_3183No1: (No1) | 2.3837e-06 prot_P40939 [extracellular] + pmet_HMR_3183 [mitochondria] => 3-hydroxypentadecanoyl-CoA [mitochondria] | several | - | HADHA | -
arm_HMR_3184: (arm) | 3-hydroxypentadecanoyl-CoA + NAD+ => pmet_HMR_3184 | mitochondria | - | HSD17B10 or HADHA or HADH | -
HMR_3184No1: (No1) | 1.5288e-07 prot_Q99714 [extracellular] + pmet_HMR_3184 [mitochondria] => 3-oxopentadecanoyl-CoA [mitochondria] + H+ [mitochondria] + NADH [mitochondria] | several | - | HSD17B10 | -
arm_HMR_3185: (arm) | 3-oxopentadecanoyl-CoA + CoA => pmet_HMR_3185 | mitochondria | - | HADHA or HADHB or ACAA2 | -
HMR_3185No1: (No1) | 2.3837e-06 prot_P40939 [extracellular] + pmet_HMR_3185 [mitochondria] => acetyl-CoA [mitochondria] + tridecanoyl-CoA [mitochondria] | several | - | HADHA | -
arm_HMR_3186: (arm) | FAD + tridecanoyl-CoA => pmet_HMR_3186 | mitochondria | - | ACADVL or ACADL or ACADM or ACAD9 | -
HMR_3186No1: (No1) | 6.825e-06 prot_P49748 [extracellular] + pmet_HMR_3186 [mitochondria] => (2E)-tridecenoyl-CoA [mitochondria] + FADH2 [mitochondria] | several | - | ACADVL | -
arm_HMR_3187: (arm) | (2E)-tridecenoyl-CoA + H2O => pmet_HMR_3187 | mitochondria | - | HADHA or EHHADH or ECHS1 | -
HMR_3187No1: (No1) | 2.3837e-06 prot_P40939 [extracellular] + pmet_HMR_3187 [mitochondria] => 3-hydroxytridecanoyl-CoA [mitochondria] | several | - | HADHA | -
arm_HMR_3188: (arm) | 3-hydroxytridecanoyl-CoA + NAD+ => pmet_HMR_3188 | mitochondria | - | HSD17B10 or HADHA or HADH | -
HMR_3188No1: (No1) | 1.5288e-07 prot_Q99714 [extracellular] + pmet_HMR_3188 [mitochondria] => 3-oxotridecanoyl-CoA [mitochondria] + H+ [mitochondria] + NADH [mitochondria] | several | - | HSD17B10 | -
arm_HMR_3189: (arm) | 3-oxotridecanoyl-CoA + CoA => pmet_HMR_3189 | mitochondria | - | HADHA or HADHB or ACAA2 | -
HMR_3189No1: (No1) | 2.3837e-06 prot_P40939 [extracellular] + pmet_HMR_3189 [mitochondria] => acetyl-CoA [mitochondria] + undecanoyl-CoA [mitochondria] | several | - | HADHA | -
arm_HMR_3190: (arm) | FAD + undecanoyl-CoA => pmet_HMR_3190 | mitochondria | - | ACADM or ACAD9 | -
HMR_3190No1: (No1) | 1.4468e-05 prot_P11310 [extracellular] + pmet_HMR_3190 [mitochondria] => (2E)-undecenoyl-CoA [mitochondria] + FADH2 [mitochondria] | several | - | ACADM | -
arm_HMR_3191: (arm) | (2E)-undecenoyl-CoA + H2O => pmet_HMR_3191 | mitochondria | - | HADHA or EHHADH or ECHS1 | -
HMR_3191No1: (No1) | 2.3837e-06 prot_P40939 [extracellular] + pmet_HMR_3191 [mitochondria] => 3-hydroxyundecanoyl-CoA [mitochondria] | several | - | HADHA | -
arm_HMR_3192: (arm) | 3-hydroxyundecanoyl-CoA + NAD+ => pmet_HMR_3192 | mitochondria | - | HSD17B10 or HADHA or HADH | -
HMR_3192No1: (No1) | 1.5288e-07 prot_Q99714 [extracellular] + pmet_HMR_3192 [mitochondria] => 3-oxoundecanoyl-CoA [mitochondria] + H+ [mitochondria] + NADH [mitochondria] | several | - | HSD17B10 | -
arm_HMR_3193: (arm) | 3-oxoundecanoyl-CoA + CoA => pmet_HMR_3193 | mitochondria | - | HADHA or HADHB or ACAA2 | -
HMR_3193No1: (No1) | 2.3837e-06 prot_P40939 [extracellular] + pmet_HMR_3193 [mitochondria] => acetyl-CoA [mitochondria] + nonanoyl-CoA [mitochondria] | several | - | HADHA | -
arm_HMR_3194: (arm) | FAD + nonanoyl-CoA => pmet_HMR_3194 | mitochondria | - | ACADM or ACAD9 | -
HMR_3194No1: (No1) | 1.4468e-05 prot_P11310 [extracellular] + pmet_HMR_3194 [mitochondria] => (2E)-nonenoyl-CoA [mitochondria] + FADH2 [mitochondria] | several | - | ACADM | -
arm_HMR_3195: (arm) | (2E)-nonenoyl-CoA + H2O => pmet_HMR_3195 | mitochondria | - | HADHA or EHHADH or ECHS1 | -
HMR_3195No1: (No1) | 2.3837e-06 prot_P40939 [extracellular] + pmet_HMR_3195 [mitochondria] => 3-hydroxynonanoyl-CoA [mitochondria] | several | - | HADHA | -
arm_HMR_3196: (arm) | 3-hydroxynonanoyl-CoA + NAD+ => pmet_HMR_3196 | mitochondria | - | HSD17B10 or HADHA or HADH | -
HMR_3196No1: (No1) | 1.5288e-07 prot_Q99714 [extracellular] + pmet_HMR_3196 [mitochondria] => 3-oxononanoyl-CoA [mitochondria] + H+ [mitochondria] + NADH [mitochondria] | several | - | HSD17B10 | -
arm_HMR_3197: (arm) | 3-oxononanoyl-CoA + CoA => pmet_HMR_3197 | mitochondria | - | HADHA or HADHB or ACAA2 | -
HMR_3197No1: (No1) | 2.3837e-06 prot_P40939 [extracellular] + pmet_HMR_3197 [mitochondria] => acetyl-CoA [mitochondria] + heptanoyl-CoA [mitochondria] | several | - | HADHA | -
arm_HMR_3198: (arm) | FAD + heptanoyl-CoA => pmet_HMR_3198 | mitochondria | - | ACADM or ACAD9 | -
HMR_3198No1: (No1) | 1.4468e-05 prot_P11310 [extracellular] + pmet_HMR_3198 [mitochondria] => (2E)-heptenoyl-CoA [mitochondria] + FADH2 [mitochondria] | several | - | ACADM | -
arm_HMR_3199: (arm) | (2E)-heptenoyl-CoA + H2O => pmet_HMR_3199 | mitochondria | - | HADHA or EHHADH or ECHS1 | -
HMR_3199No1: (No1) | 2.3837e-06 prot_P40939 [extracellular] + pmet_HMR_3199 [mitochondria] => 3-hydroxyheptanoyl-CoA [mitochondria] | several | - | HADHA | -
arm_HMR_3200: (arm) | 3-hydroxyheptanoyl-CoA + NAD+ => pmet_HMR_3200 | mitochondria | - | HSD17B10 or HADHA or HADH | -
HMR_3200No1: (No1) | 1.5288e-07 prot_Q99714 [extracellular] + pmet_HMR_3200 [mitochondria] => 3-oxoheptanoyl-CoA [mitochondria] + H+ [mitochondria] + NADH [mitochondria] | several | - | HSD17B10 | -
arm_HMR_3201: (arm) | 3-oxoheptanoyl-CoA + CoA => pmet_HMR_3201 | mitochondria | - | HADHA or HADHB or ACAA2 | -
HMR_3201No1: (No1) | 2.3837e-06 prot_P40939 [extracellular] + pmet_HMR_3201 [mitochondria] => acetyl-CoA [mitochondria] + pentanoyl-CoA [mitochondria] | several | - | HADHA | -
HMR_3202No1: (No1) | FAD [mitochondria] + pentanoyl-CoA [mitochondria] + 1.1338e-05 prot_P45954 [extracellular] => (2E)-pentenoyl-CoA [mitochondria] + FADH2 [mitochondria] | several | - | ACADSB | -
arm_HMR_3203: (arm) | (2E)-pentenoyl-CoA + H2O => pmet_HMR_3203 | mitochondria | - | HADHA or EHHADH or ECHS1 | -
HMR_3203No1: (No1) | 2.3837e-06 prot_P40939 [extracellular] + pmet_HMR_3203 [mitochondria] => 3-hydroxypentanoyl-CoA [mitochondria] | several | - | HADHA | -
arm_HMR_3204: (arm) | 3-hydroxypentanoyl-CoA + NAD+ => pmet_HMR_3204 | mitochondria | - | HSD17B10 or HADHA or HADH | -
HMR_3204No1: (No1) | 1.5288e-07 prot_Q99714 [extracellular] + pmet_HMR_3204 [mitochondria] => 3-oxopentanoyl-CoA [mitochondria] + H+ [mitochondria] + NADH [mitochondria] | several | - | HSD17B10 | -
arm_HMR_3205: (arm) | 3-oxopentanoyl-CoA + CoA => pmet_HMR_3205 | mitochondria | - | HADHA or HADHB or ACAA2 | -
HMR_3205No1: (No1) | 2.3837e-06 prot_P40939 [extracellular] + pmet_HMR_3205 [mitochondria] => acetyl-CoA [mitochondria] + propanoyl-CoA [mitochondria] | several | - | HADHA | -
HMR_3205No2: (No2) | 1.8769e-05 prot_P55084 [extracellular] + pmet_HMR_3205 [mitochondria] => acetyl-CoA [mitochondria] + propanoyl-CoA [mitochondria] | several | - | HADHB | -
HMR_3205No3: (No3) | 1.8769e-05 prot_P42765 [extracellular] + pmet_HMR_3205 [mitochondria] => acetyl-CoA [mitochondria] + propanoyl-CoA [mitochondria] | several | - | ACAA2 | -
HMR_3204No2: (No2) | 2.3837e-06 prot_P40939 [extracellular] + pmet_HMR_3204 [mitochondria] => 3-oxopentanoyl-CoA [mitochondria] + H+ [mitochondria] + NADH [mitochondria] | several | - | HADHA | -
HMR_3204No3: (No3) | 1.5288e-07 prot_Q16836 [extracellular] + pmet_HMR_3204 [mitochondria] => 3-oxopentanoyl-CoA [mitochondria] + H+ [mitochondria] + NADH [mitochondria] | several | - | HADH | -
HMR_3203No2: (No2) | 1.5288e-07 prot_Q08426 [extracellular] + pmet_HMR_3203 [mitochondria] => 3-hydroxypentanoyl-CoA [mitochondria] | several | - | EHHADH | -
HMR_3203No3: (No3) | 4.9017e-08 prot_P30084 [extracellular] + pmet_HMR_3203 [mitochondria] => 3-hydroxypentanoyl-CoA [mitochondria] | several | - | ECHS1 | -
HMR_3201No2: (No2) | 1.8769e-05 prot_P55084 [extracellular] + pmet_HMR_3201 [mitochondria] => acetyl-CoA [mitochondria] + pentanoyl-CoA [mitochondria] | several | - | HADHB | -
HMR_3201No3: (No3) | 1.8769e-05 prot_P42765 [extracellular] + pmet_HMR_3201 [mitochondria] => acetyl-CoA [mitochondria] + pentanoyl-CoA [mitochondria] | several | - | ACAA2 | -
HMR_3200No2: (No2) | 2.3837e-06 prot_P40939 [extracellular] + pmet_HMR_3200 [mitochondria] => 3-oxoheptanoyl-CoA [mitochondria] + H+ [mitochondria] + NADH [mitochondria] | several | - | HADHA | -
HMR_3200No3: (No3) | 1.5288e-07 prot_Q16836 [extracellular] + pmet_HMR_3200 [mitochondria] => 3-oxoheptanoyl-CoA [mitochondria] + H+ [mitochondria] + NADH [mitochondria] | several | - | HADH | -
HMR_3199No2: (No2) | 1.5288e-07 prot_Q08426 [extracellular] + pmet_HMR_3199 [mitochondria] => 3-hydroxyheptanoyl-CoA [mitochondria] | several | - | EHHADH | -
HMR_3199No3: (No3) | 4.9017e-08 prot_P30084 [extracellular] + pmet_HMR_3199 [mitochondria] => 3-hydroxyheptanoyl-CoA [mitochondria] | several | - | ECHS1 | -
HMR_3198No2: (No2) | 2.8637e-08 prot_Q9H845 [extracellular] + pmet_HMR_3198 [mitochondria] => (2E)-heptenoyl-CoA [mitochondria] + FADH2 [mitochondria] | several | - | ACAD9 | -
HMR_3197No2: (No2) | 1.8769e-05 prot_P55084 [extracellular] + pmet_HMR_3197 [mitochondria] => acetyl-CoA [mitochondria] + heptanoyl-CoA [mitochondria] | several | - | HADHB | -
HMR_3197No3: (No3) | 1.8769e-05 prot_P42765 [extracellular] + pmet_HMR_3197 [mitochondria] => acetyl-CoA [mitochondria] + heptanoyl-CoA [mitochondria] | several | - | ACAA2 | -
HMR_3196No2: (No2) | 2.3837e-06 prot_P40939 [extracellular] + pmet_HMR_3196 [mitochondria] => 3-oxononanoyl-CoA [mitochondria] + H+ [mitochondria] + NADH [mitochondria] | several | - | HADHA | -
HMR_3196No3: (No3) | 1.5288e-07 prot_Q16836 [extracellular] + pmet_HMR_3196 [mitochondria] => 3-oxononanoyl-CoA [mitochondria] + H+ [mitochondria] + NADH [mitochondria] | several | - | HADH | -
HMR_3195No2: (No2) | 1.5288e-07 prot_Q08426 [extracellular] + pmet_HMR_3195 [mitochondria] => 3-hydroxynonanoyl-CoA [mitochondria] | several | - | EHHADH | -
HMR_3195No3: (No3) | 4.9017e-08 prot_P30084 [extracellular] + pmet_HMR_3195 [mitochondria] => 3-hydroxynonanoyl-CoA [mitochondria] | several | - | ECHS1 | -
HMR_3194No2: (No2) | 2.8637e-08 prot_Q9H845 [extracellular] + pmet_HMR_3194 [mitochondria] => (2E)-nonenoyl-CoA [mitochondria] + FADH2 [mitochondria] | several | - | ACAD9 | -
HMR_3193No2: (No2) | 1.8769e-05 prot_P55084 [extracellular] + pmet_HMR_3193 [mitochondria] => acetyl-CoA [mitochondria] + nonanoyl-CoA [mitochondria] | several | - | HADHB | -
HMR_3193No3: (No3) | 1.8769e-05 prot_P42765 [extracellular] + pmet_HMR_3193 [mitochondria] => acetyl-CoA [mitochondria] + nonanoyl-CoA [mitochondria] | several | - | ACAA2 | -
HMR_3192No2: (No2) | 2.3837e-06 prot_P40939 [extracellular] + pmet_HMR_3192 [mitochondria] => 3-oxoundecanoyl-CoA [mitochondria] + H+ [mitochondria] + NADH [mitochondria] | several | - | HADHA | -
HMR_3192No3: (No3) | 1.5288e-07 prot_Q16836 [extracellular] + pmet_HMR_3192 [mitochondria] => 3-oxoundecanoyl-CoA [mitochondria] + H+ [mitochondria] + NADH [mitochondria] | several | - | HADH | -
HMR_3191No2: (No2) | 1.5288e-07 prot_Q08426 [extracellular] + pmet_HMR_3191 [mitochondria] => 3-hydroxyundecanoyl-CoA [mitochondria] | several | - | EHHADH | -
HMR_3191No3: (No3) | 4.9017e-08 prot_P30084 [extracellular] + pmet_HMR_3191 [mitochondria] => 3-hydroxyundecanoyl-CoA [mitochondria] | several | - | ECHS1 | -
HMR_3190No2: (No2) | 2.8637e-08 prot_Q9H845 [extracellular] + pmet_HMR_3190 [mitochondria] => (2E)-undecenoyl-CoA [mitochondria] + FADH2 [mitochondria] | several | - | ACAD9 | -
HMR_3189No2: (No2) | 1.8769e-05 prot_P55084 [extracellular] + pmet_HMR_3189 [mitochondria] => acetyl-CoA [mitochondria] + undecanoyl-CoA [mitochondria] | several | - | HADHB | -
HMR_3189No3: (No3) | 1.8769e-05 prot_P42765 [extracellular] + pmet_HMR_3189 [mitochondria] => acetyl-CoA [mitochondria] + undecanoyl-CoA [mitochondria] | several | - | ACAA2 | -
HMR_3188No2: (No2) | 2.3837e-06 prot_P40939 [extracellular] + pmet_HMR_3188 [mitochondria] => 3-oxotridecanoyl-CoA [mitochondria] + H+ [mitochondria] + NADH [mitochondria] | several | - | HADHA | -
HMR_3188No3: (No3) | 1.5288e-07 prot_Q16836 [extracellular] + pmet_HMR_3188 [mitochondria] => 3-oxotridecanoyl-CoA [mitochondria] + H+ [mitochondria] + NADH [mitochondria] | several | - | HADH | -
HMR_3187No2: (No2) | 1.5288e-07 prot_Q08426 [extracellular] + pmet_HMR_3187 [mitochondria] => 3-hydroxytridecanoyl-CoA [mitochondria] | several | - | EHHADH | -
HMR_3187No3: (No3) | 4.9017e-08 prot_P30084 [extracellular] + pmet_HMR_3187 [mitochondria] => 3-hydroxytridecanoyl-CoA [mitochondria] | several | - | ECHS1 | -
HMR_3186No2: (No2) | 0.00012346 prot_P28330 [extracellular] + pmet_HMR_3186 [mitochondria] => (2E)-tridecenoyl-CoA [mitochondria] + FADH2 [mitochondria] | several | - | ACADL | -
HMR_3186No3: (No3) | 1.4468e-05 prot_P11310 [extracellular] + pmet_HMR_3186 [mitochondria] => (2E)-tridecenoyl-CoA [mitochondria] + FADH2 [mitochondria] | several | - | ACADM | -
HMR_3186No4: (No4) | 2.8637e-08 prot_Q9H845 [extracellular] + pmet_HMR_3186 [mitochondria] => (2E)-tridecenoyl-CoA [mitochondria] + FADH2 [mitochondria] | several | - | ACAD9 | -
HMR_3185No2: (No2) | 1.8769e-05 prot_P55084 [extracellular] + pmet_HMR_3185 [mitochondria] => acetyl-CoA [mitochondria] + tridecanoyl-CoA [mitochondria] | several | - | HADHB | -
HMR_3185No3: (No3) | 1.8769e-05 prot_P42765 [extracellular] + pmet_HMR_3185 [mitochondria] => acetyl-CoA [mitochondria] + tridecanoyl-CoA [mitochondria] | several | - | ACAA2 | -
HMR_3184No2: (No2) | 2.3837e-06 prot_P40939 [extracellular] + pmet_HMR_3184 [mitochondria] => 3-oxopentadecanoyl-CoA [mitochondria] + H+ [mitochondria] + NADH [mitochondria] | several | - | HADHA | -
HMR_3184No3: (No3) | 1.5288e-07 prot_Q16836 [extracellular] + pmet_HMR_3184 [mitochondria] => 3-oxopentadecanoyl-CoA [mitochondria] + H+ [mitochondria] + NADH [mitochondria] | several | - | HADH | -
HMR_3183No2: (No2) | 1.5288e-07 prot_Q08426 [extracellular] + pmet_HMR_3183 [mitochondria] => 3-hydroxypentadecanoyl-CoA [mitochondria] | several | - | EHHADH | -
HMR_3183No3: (No3) | 4.9017e-08 prot_P30084 [extracellular] + pmet_HMR_3183 [mitochondria] => 3-hydroxypentadecanoyl-CoA [mitochondria] | several | - | ECHS1 | -
HMR_3182No2: (No2) | 0.00012346 prot_P28330 [extracellular] + pmet_HMR_3182 [mitochondria] => (2E)-pentadecenoyl-CoA [mitochondria] + FADH2 [mitochondria] | several | - | ACADL | -
HMR_3182No3: (No3) | 1.4468e-05 prot_P11310 [extracellular] + pmet_HMR_3182 [mitochondria] => (2E)-pentadecenoyl-CoA [mitochondria] + FADH2 [mitochondria] | several | - | ACADM | -
HMR_3182No4: (No4) | 2.8637e-08 prot_Q9H845 [extracellular] + pmet_HMR_3182 [mitochondria] => (2E)-pentadecenoyl-CoA [mitochondria] + FADH2 [mitochondria] | several | - | ACAD9 | -
HMR_3181No2: (No2) | 1.8769e-05 prot_P55084 [extracellular] + pmet_HMR_3181 [mitochondria] => acetyl-CoA [mitochondria] + pentadecanoyl-CoA [mitochondria] | several | - | HADHB | -
HMR_3181No3: (No3) | 1.8769e-05 prot_P42765 [extracellular] + pmet_HMR_3181 [mitochondria] => acetyl-CoA [mitochondria] + pentadecanoyl-CoA [mitochondria] | several | - | ACAA2 | -
HMR_3180No2: (No2) | 2.3837e-06 prot_P40939 [extracellular] + pmet_HMR_3180 [mitochondria] => 3-oxoheptadecanoyl-CoA [mitochondria] + H+ [mitochondria] + NADH [mitochondria] | several | - | HADHA | -
HMR_3180No3: (No3) | 1.5288e-07 prot_Q16836 [extracellular] + pmet_HMR_3180 [mitochondria] => 3-oxoheptadecanoyl-CoA [mitochondria] + H+ [mitochondria] + NADH [mitochondria] | several | - | HADH | -
HMR_3179No2: (No2) | 1.5288e-07 prot_Q08426 [extracellular] + pmet_HMR_3179 [mitochondria] => 3-hydroxyheptadecanoyl-CoA [mitochondria] | several | - | EHHADH | -
HMR_3179No3: (No3) | 4.9017e-08 prot_P30084 [extracellular] + pmet_HMR_3179 [mitochondria] => 3-hydroxyheptadecanoyl-CoA [mitochondria] | several | - | ECHS1 | -
HMR_3178No2: (No2) | 0.00012346 prot_P28330 [extracellular] + pmet_HMR_3178 [mitochondria] => (2E)-heptadecenoyl-CoA [mitochondria] + FADH2 [mitochondria] | several | - | ACADL | -
HMR_3178No3: (No3) | 1.4468e-05 prot_P11310 [extracellular] + pmet_HMR_3178 [mitochondria] => (2E)-heptadecenoyl-CoA [mitochondria] + FADH2 [mitochondria] | several | - | ACADM | -
HMR_3178No4: (No4) | 2.8637e-08 prot_Q9H845 [extracellular] + pmet_HMR_3178 [mitochondria] => (2E)-heptadecenoyl-CoA [mitochondria] + FADH2 [mitochondria] | several | - | ACAD9 | -
HMR_3177No2: (No2) | 1.8769e-05 prot_P55084 [extracellular] + pmet_HMR_3177 [mitochondria] => acetyl-CoA [mitochondria] + heptadecanoyl-CoA [mitochondria] | several | - | HADHB | -
HMR_3177No3: (No3) | 1.8769e-05 prot_P42765 [extracellular] + pmet_HMR_3177 [mitochondria] => acetyl-CoA [mitochondria] + heptadecanoyl-CoA [mitochondria] | several | - | ACAA2 | -
HMR_3176No2: (No2) | 2.3837e-06 prot_P40939 [extracellular] + pmet_HMR_3176 [mitochondria] => 3-oxononadecanoyl-CoA [mitochondria] + H+ [mitochondria] + NADH [mitochondria] | several | - | HADHA | -
HMR_3176No3: (No3) | 1.5288e-07 prot_Q16836 [extracellular] + pmet_HMR_3176 [mitochondria] => 3-oxononadecanoyl-CoA [mitochondria] + H+ [mitochondria] + NADH [mitochondria] | several | - | HADH | -
HMR_3175No2: (No2) | 1.5288e-07 prot_Q08426 [extracellular] + pmet_HMR_3175 [mitochondria] => 3-hydroxynonadecanoyl-CoA [mitochondria] | several | - | EHHADH | -
HMR_3175No3: (No3) | 4.9017e-08 prot_P30084 [extracellular] + pmet_HMR_3175 [mitochondria] => 3-hydroxynonadecanoyl-CoA [mitochondria] | several | - | ECHS1 | -
HMR_3174No2: (No2) | 0.00012346 prot_P28330 [extracellular] + pmet_HMR_3174 [mitochondria] => (2E)-nonadecenoyl-CoA [mitochondria] + FADH2 [mitochondria] | several | - | ACADL | -
HMR_3174No3: (No3) | 1.4468e-05 prot_P11310 [extracellular] + pmet_HMR_3174 [mitochondria] => (2E)-nonadecenoyl-CoA [mitochondria] + FADH2 [mitochondria] | several | - | ACADM | -
HMR_3174No4: (No4) | 2.8637e-08 prot_Q9H845 [extracellular] + pmet_HMR_3174 [mitochondria] => (2E)-nonadecenoyl-CoA [mitochondria] + FADH2 [mitochondria] | several | - | ACAD9 | -
HMR_3173No2: (No2) | 1.8769e-05 prot_P55084 [extracellular] + pmet_HMR_3173 [mitochondria] => acetyl-CoA [mitochondria] + nonadecanoyl-CoA [mitochondria] | several | - | HADHB | -
HMR_3173No3: (No3) | 1.8769e-05 prot_P42765 [extracellular] + pmet_HMR_3173 [mitochondria] => acetyl-CoA [mitochondria] + nonadecanoyl-CoA [mitochondria] | several | - | ACAA2 | -
HMR_3172No2: (No2) | 2.3837e-06 prot_P40939 [extracellular] + pmet_HMR_3172 [mitochondria] => 3-oxoheneicosanoyl-CoA [mitochondria] + H+ [mitochondria] + NADH [mitochondria] | several | - | HADHA | -
HMR_3172No3: (No3) | 1.5288e-07 prot_Q16836 [extracellular] + pmet_HMR_3172 [mitochondria] => 3-oxoheneicosanoyl-CoA [mitochondria] + H+ [mitochondria] + NADH [mitochondria] | several | - | HADH | -
HMR_3171No2: (No2) | 1.5288e-07 prot_Q08426 [extracellular] + pmet_HMR_3171 [mitochondria] => 3-hydroxyheneicosanoyl-CoA [mitochondria] | several | - | EHHADH | -
HMR_3171No3: (No3) | 4.9017e-08 prot_P30084 [extracellular] + pmet_HMR_3171 [mitochondria] => 3-hydroxyheneicosanoyl-CoA [mitochondria] | several | - | ECHS1 | -
HMR_3170No2: (No2) | 0.00012346 prot_P28330 [extracellular] + pmet_HMR_3170 [mitochondria] => (2E)-heneicosenoyl-CoA [mitochondria] + FADH2 [mitochondria] | several | - | ACADL | -
HMR_3170No3: (No3) | 1.4468e-05 prot_P11310 [extracellular] + pmet_HMR_3170 [mitochondria] => (2E)-heneicosenoyl-CoA [mitochondria] + FADH2 [mitochondria] | several | - | ACADM | -
HMR_3170No4: (No4) | 2.8637e-08 prot_Q9H845 [extracellular] + pmet_HMR_3170 [mitochondria] => (2E)-heneicosenoyl-CoA [mitochondria] + FADH2 [mitochondria] | several | - | ACAD9 | -

Genes: ACADVL, ACADL, ACADM, ACAD9, HADHA, EHHADH, ECHS1, HSD17B10, HADH, HADHB, ACAA2, ACADSB